One subsystem of EMBL GEMs Arsenophonus symbiont of Lipoptena fortisetosa CB, a genome-scale metabolic model of Arsenophonus symbiont of Lipoptena fortisetosa CB: 134 reactions and 23 genes.
The model file names no subsystems; reactions are grouped by the subsystem or pathway that their identifiers have in BiGG, VMH, KEGG or MetaCyc, so a group may be only a fragment of its pathway.

reaction | equation | compartment | EC | gene rule | PMID
1,2 diacylglycerol transport via flipping (periplasm to cytoplasm, n-C12:0) | 1,2-Diacyl-sn-glycerol (didodecanoyl, n-C12:0) [periplasm] -> 1,2-Diacyl-sn-glycerol (didodecanoyl, n-C12:0) [cytosol] | several | - | - | -
1,2 diacylglycerol transport via flipping (periplasm to cytoplasm, n-C14:0) | 1,2-Diacyl-sn-glycerol (ditetradecanoyl, n-C14:0) [periplasm] -> 1,2-Diacyl-sn-glycerol (ditetradecanoyl, n-C14:0) [cytosol] | several | - | - | -
1,2 diacylglycerol transport via flipping (periplasm to cytoplasm, n-C16:0) | 1,2-Diacyl-sn-glycerol (dihexadecanoyl, n-C16:0) [periplasm] -> 1,2-Diacyl-sn-glycerol (dihexadecanoyl, n-C16:0) [cytosol] | several | - | - | -
1,2 diacylglycerol transport via flipping (periplasm to cytoplasm, n-C16:1) | 1,2-Diacyl-sn-glycerol (dihexadec-9-enoyl, n-C16:1) [periplasm] -> 1,2-Diacyl-sn-glycerol (dihexadec-9-enoyl, n-C16:1) [cytosol] | several | - | - | -
1,2 diacylglycerol transport via flipping (periplasm to cytoplasm, n-C18:0) | 1,2-Diacyl-sn-glycerol (dioctadecanoyl, n-C18:0) [periplasm] -> 1,2-Diacyl-sn-glycerol (dioctadecanoyl, n-C18:0) [cytosol] | several | - | - | -
1,2 diacylglycerol transport via flipping (periplasm to cytoplasm, n-C18:1) | 1,2-Diacyl-sn-glycerol (dioctadec-11-enoyl, n-C18:1) [periplasm] -> 1,2-Diacyl-sn-glycerol (dioctadec-11-enoyl, n-C18:1) [cytosol] | several | - | - | -
2-Acyl-sn-glycero-3-phosphatidate (n-C16:1) transporter via facilitated diffusion (periplasm) | 2-hexadec-9-enoyl-sn-glycerol 3-phosphate [periplasm] -> 2-hexadec-9-enoyl-sn-glycerol 3-phosphate [cytosol] | several | - | - | -
2-Acyl-sn-glycero-3-phosphoethanolamine (n-C14:1) transporter via facilitated diffusion (periplasm) | 2-Acyl-sn-glycero-3-phosphoethanolamine (n-C14:1) [periplasm] -> 2-Acyl-sn-glycero-3-phosphoethanolamine (n-C14:1) [cytosol] | several | - | - | -
3 Phospho D glycerate phosphate antiporter periplasm | Phosphate [cytosol] + 3-Phospho-D-glycerate [periplasm] -> 3-Phospho-D-glycerate [cytosol] + Phosphate [periplasm] | several | - | - | -
5-Dehydro-D-gluconate transport via proton symport, reversible (periplasm) | 5-Dehydro-D-gluconate [periplasm] + H+ [periplasm] <-> 5-Dehydro-D-gluconate [cytosol] + H+ [cytosol] | several | - | - | -
Acetoacetate transport via proton symport  (periplasm) | Acetoacetate [periplasm] + H+ [periplasm] <-> Acetoacetate [cytosol] + H+ [cytosol] | several | - | - | -
Acetaldehyde reversible transport (periplasm) | Acetaldehyde [periplasm] <-> Acetaldehyde [cytosol] | several | - | none (spontaneous) | -
Acetate reversible transport via proton symport (periplasm) | Acetate [periplasm] + H+ [periplasm] <-> Acetate [cytosol] + H+ [cytosol] | several | - | - | -
Adenine transport via proton symport (reversible) (periplasm) | Adenine [periplasm] + H+ [periplasm] <-> Adenine [cytosol] + H+ [cytosol] | several | - | WP_066282570.1 | -
2-oxoglutarate reversible transport via symport (periplasm) | 2-Oxoglutarate [periplasm] + H+ [periplasm] <-> 2-Oxoglutarate [cytosol] + H+ [cytosol] | several | - | - | -
L-alanine transport in via proton symport (periplasm) | L-Alanine [periplasm] + H+ [periplasm] -> L-Alanine [cytosol] + H+ [cytosol] | several | - | WP_066284209.1 | -
L-alanine transport in via sodium symport (periplasm) | L-Alanine [periplasm] + Sodium [periplasm] -> L-Alanine [cytosol] + Sodium [cytosol] | several | - | WP_066282714.1 | -
L-arabinose transport via proton symport (periplasm) | L-Arabinose [periplasm] + H+ [periplasm] <-> L-Arabinose [cytosol] + H+ [cytosol] | several | - | - | -
Aerobactin transport via ABC system (periplasm) | ATP [cytosol] + H2O [cytosol] + Aerobactin [periplasm] -> ADP [cytosol] + Aerobactin [cytosol] + H+ [cytosol] + Phosphate [cytosol] | several | - | - | -
Arginine/ornithine antiporter (periplasm) | Ornithine [cytosol] + L-Arginine [periplasm] <-> L-Arginine [cytosol] + Ornithine [periplasm] | several | - | WP_066284096.1 | -
Putrescine/ornithine antiporter (periplasm) | Ornithine [cytosol] + Putrescine [periplasm] <-> Putrescine [cytosol] + Ornithine [periplasm] | several | - | - | -
Arsenite transporter via sodium antiport (periplasm) | Arsenite [cytosol] + Sodium [periplasm] -> Sodium [cytosol] + Arsenite [periplasm] | several | - | - | -
Arsenate reversible transport via symport (periplasm) | H+ [periplasm] + Arsenate [periplasm] <-> Arsenate [cytosol] + H+ [cytosol] | several | - | - | -
Beta-alanine transport in via proton symport (periplasm) | Beta-Alanine [periplasm] + H+ [periplasm] -> Beta-Alanine [cytosol] + H+ [cytosol] | several | - | WP_066284209.1 | -
Butyrate transport via proton symport, reversible (periplasm) | Butyrate (n-C4:0) [periplasm] + H+ [periplasm] <-> Butyrate (n-C4:0) [cytosol] + H+ [cytosol] | several | - | - | -
Calcium transport via ABC system (periplasm) | ATP [cytosol] + H2O [cytosol] + Calcium [periplasm] -> ADP [cytosol] + Calcium [cytosol] + H+ [cytosol] + Phosphate [cytosol] | several | 3.6.3.8 | - | -
L-Cysteinylglycine (Cys-Gly) transport via ABC system (periplasm) | ATP [cytosol] + H2O [cytosol] + Cys-Gly [periplasm] -> ADP [cytosol] + Cys-Gly [cytosol] + H+ [cytosol] + Phosphate [cytosol] | several | - | - | -
Chitobiose transport via PEP:Pyr PTS (periplasm) | Phosphoenolpyruvate [cytosol] + N,N'-diacetylchitobiose [periplasm] -> Diacetylchitobiose-6-phosphate [cytosol] + Pyruvate [cytosol] | several | - | WP_066282557.1 | -
Pyruvate reversible transport via proton symport (periplasm) | H+ [periplasm] + Pyruvate [periplasm] <-> H+ [cytosol] + Pyruvate [cytosol] | several | - | - | -
CO2 transporter via diffusion (periplasm) | CO2 [periplasm] <-> CO2 [cytosol] | several | - | none (spontaneous) | -
Cytosine transport in via proton symport (periplasm) | Cytosine [periplasm] + H+ [periplasm] -> Cytosine [cytosol] + H+ [cytosol] | several | - | - | -
L-cysteine export via ABC system (cytoplasm to periplasm) | ATP [cytosol] + L-Cysteine [cytosol] + H2O [cytosol] -> ADP [cytosol] + H+ [cytosol] + Phosphate [cytosol] + L-Cysteine [periplasm] | several | 3.6.3.21 | WP_066284087.1 and WP_066284089.1 | -
D-alanine transport in via proton symport (periplasm) | D-Alanine [periplasm] + H+ [periplasm] -> D-Alanine [cytosol] + H+ [cytosol] | several | - | WP_066284209.1 | -
M-diaminopimelic acid ABC transport (periplasm) | ATP [cytosol] + H2O [cytosol] + Meso-2,6-Diaminoheptanedioate [periplasm] -> Meso-2,6-Diaminoheptanedioate [cytosol] + ADP [cytosol] + H+ [cytosol] + Phosphate [cytosol] | several | - | - | -
D-arabinose transport via proton symport (periplasm) | H+ [periplasm] + D Arabinose [periplasm] -> H+ [cytosol] + D Arabinose [cytosol] | several | - | WP_066284030.1 | -
2-dehydro-3-deoxy-D-gluconate transport via proton symport, reversible (periplasm) | 2-Dehydro-3-deoxy-D-gluconate [periplasm] + H+ [periplasm] <-> 2-Dehydro-3-deoxy-D-gluconate [cytosol] + H+ [cytosol] | several | - | - | -
D-lactate transport via proton symport (periplasm) | H+ [periplasm] + D-Lactate [periplasm] <-> H+ [cytosol] + D-Lactate [cytosol] | several | - | - | -
D-serine transport in via proton symport (periplasm) | H+ [periplasm] + D-Serine [periplasm] -> H+ [cytosol] + D-Serine [cytosol] | several | - | WP_066284209.1 | -
Ethanol reversible transport via diffusion (periplasm) | Ethanol [periplasm] <-> Ethanol [cytosol] | several | - | none (spontaneous) | -
Fructose-6-phosphate transport via phosphate antiport (periplasm) | 2 Phosphate [cytosol] + D-Fructose 6-phosphate [periplasm] -> D-Fructose 6-phosphate [cytosol] + 2 Phosphate [periplasm] | several | - | - | -
Formaldehyde transport via diffusion (periplasm) | Formaldehyde [periplasm] <-> Formaldehyde [cytosol] | several | - | none (spontaneous) | -
D-fructuronate transport via proton symport, reversible (periplasm) | D-Fructuronate [periplasm] + H+ [periplasm] <-> D-Fructuronate [cytosol] + H+ [cytosol] | several | - | - | -
L-fucose transport via proton symport (periplasm) | L-Fucose [periplasm] + H+ [periplasm] <-> L-Fucose [cytosol] + H+ [cytosol] | several | - | - | -
Glucose-6-phosphate transport via phosphate antiport (periplasm) | 2 Phosphate [cytosol] + D-Glucose 6-phosphate [periplasm] -> D-Glucose 6-phosphate [cytosol] + 2 Phosphate [periplasm] | several | - | - | -
Galactitol transport via PEP:Pyr PTS (periplasm) | Phosphoenolpyruvate [cytosol] + Galactitol [periplasm] -> Galactitol 1-phosphate [cytosol] + Pyruvate [cytosol] | several | - | - | -
D-galacturonate transport via proton symport, reversible (periplasm) | D-Galacturonate [periplasm] + H+ [periplasm] <-> D-Galacturonate [cytosol] + H+ [cytosol] | several | - | - | -
D-Glucosamine 6-phosphate transport via phosphate antiport (periplasm) | 2 Phosphate [cytosol] + D-Glucosamine 6-phosphate [periplasm] -> D-Glucosamine 6-phosphate [cytosol] + 2 Phosphate [periplasm] | several | - | - | -
D-gluconate transport via proton symport, reversible (periplasm) | D-Gluconate [periplasm] + H+ [periplasm] <-> D-Gluconate [cytosol] + H+ [cytosol] | several | - | - | -
D-glucose transport via PEP:Pyr PTS (periplasm) | Phosphoenolpyruvate [cytosol] + D-Glucose [periplasm] -> D-Glucose 6-phosphate [cytosol] + Pyruvate [cytosol] | several | - | WP_066282555.1 and WP_066282559.1 | -
D-glucarate transport via proton symport, reversible (periplasm) | D-Glucarate [periplasm] + H+ [periplasm] <-> D-Glucarate [cytosol] + H+ [cytosol] | several | - | - | -
D-glucuronate transport via proton symport, reversible (periplasm) | D-Glucuronate [periplasm] + H+ [periplasm] <-> D-Glucuronate [cytosol] + H+ [cytosol] | several | - | - | -
4-aminobutyrate/glutamate antiport (periplasm) | 4-Aminobutanoate [cytosol] + L-Glutamate [periplasm] <-> L-Glutamate [cytosol] + 4-Aminobutanoate [periplasm] | several | - | - | -
Glyceraldehyde facilitated diffusion (periplasm) | D-Glyceraldehyde [periplasm] <-> D-Glyceraldehyde [cytosol] | several | - | - | -
Glycine betaine transport via proton symport (periplasm) | Glycine betaine [periplasm] + H+ [periplasm] -> Glycine betaine [cytosol] + H+ [cytosol] | several | - | - | -
Sn-Glycerol 2-phosphate transport via ABC system (periplasm) | ATP [cytosol] + H2O [cytosol] + Glycerol 2-phosphate [periplasm] -> ADP [cytosol] + Glycerol 2-phosphate [cytosol] + H+ [cytosol] + Phosphate [cytosol] | several | - | - | -
D-glycerate transport via proton symport, reversible (periplasm) | (R)-Glycerate [periplasm] + H+ [periplasm] <-> (R)-Glycerate [cytosol] + H+ [cytosol] | several | - | - | -
Glycolate transport via proton symport, reversible (periplasm) | Glycolate [periplasm] + H+ [periplasm] <-> Glycolate [cytosol] + H+ [cytosol] | several | - | - | -
Glycine transport in via proton symport (periplasm) | Glycine [periplasm] + H+ [periplasm] -> Glycine [cytosol] + H+ [cytosol] | several | - | WP_066284209.1 | -
Glycine transport in via sodium symport (periplasm) | Glycine [periplasm] + Sodium [periplasm] -> Glycine [cytosol] + Sodium [cytosol] | several | - | WP_066282714.1 | -
Glutathione export via ABC system (cytoplasm to periplasm) | ATP [cytosol] + Reduced glutathione [cytosol] + H2O [cytosol] -> ADP [cytosol] + H+ [cytosol] + Phosphate [cytosol] + Reduced glutathione [periplasm] | several | - | WP_066284087.1 and WP_066284089.1 | -
Guanine transport via diffusion (periplasm) | Guanine [periplasm] <-> Guanine [cytosol] | several | - | - | -
H2O transport via diffusion (periplasm) | H2O [periplasm] <-> H2O [cytosol] | several | - | none (spontaneous) | -
H2s transport (periplasm) | Hydrogen sulfide [cytosol] -> Hydrogen sulfide [periplasm] | several | - | none (spontaneous) | -
Hexanoate transport via proton symport, reversible (periplasm) | H+ [periplasm] + Hexanoate (n-C6:0) [periplasm] <-> H+ [cytosol] + Hexanoate (n-C6:0) [cytosol] | several | - | - | -
L-histidine reversible transport via proton symport (periplasm) | H+ [periplasm] + L-Histidine [periplasm] <-> H+ [cytosol] + L-Histidine [cytosol] | several | - | - | -
L-homoserineserine efflux via proton symport | L-Homoserine [cytosol] + H+ [periplasm] -> H+ [cytosol] + L-Homoserine [periplasm] | several | - | WP_066283188.1 | -
Hypoxanthine transport in via proton symport (periplasm) | H+ [periplasm] + Hypoxanthine [periplasm] -> H+ [cytosol] + Hypoxanthine [cytosol] | several | - | - | -
L-isoleucine reversible transport via proton symport (periplasm) | H+ [periplasm] + L-Isoleucine [periplasm] <-> H+ [cytosol] + L-Isoleucine [cytosol] | several | - | WP_066283136.1 | -
Indole transport via proton symport, reversible (periplasm) | H+ [periplasm] + Indole [periplasm] <-> H+ [cytosol] + Indole [cytosol] | several | - | - | -
KDO(2)-lipid IV A transport via ABC system (periplasm) | ATP [cytosol] + H2O [cytosol] + KDO(2)-lipid IV(A) [cytosol] -> ADP [cytosol] + H+ [cytosol] + Phosphate [cytosol] + KDO(2)-lipid IV(A) [periplasm] | several | - | WP_066284198.1 | -
Lactose transport via proton symport (periplasm) | H+ [periplasm] + Lactose [periplasm] <-> H+ [cytosol] + Lactose [cytosol] | several | - | - | -
L-leucine reversible transport via proton symport (periplasm) | H+ [periplasm] + L-Leucine [periplasm] <-> H+ [cytosol] + L-Leucine [cytosol] | several | - | WP_066283136.1 | -
L-lactate reversible transport via proton symport (periplasm) | H+ [periplasm] + L-Lactate [periplasm] <-> H+ [cytosol] + L-Lactate [cytosol] | several | - | - | -
L-lysine transport in via proton symport (periplasm) | H+ [periplasm] + L-Lysine [periplasm] -> H+ [cytosol] + L-Lysine [cytosol] | several | - | WP_066283514.1 | -
Methanol reversible transport via diffusion (periplasm) | Methanol [periplasm] <-> Methanol [cytosol] | several | - | none (spontaneous) | -
L-methionine transport via ABC system (periplasm) | ATP [cytosol] + H2O [cytosol] + L-Methionine [periplasm] -> ADP [cytosol] + H+ [cytosol] + L-Methionine [cytosol] + Phosphate [cytosol] | several | - | - | -
S-methylmethionine permease (periplasm) | H+ [periplasm] + S-Methyl-L-methionine [periplasm] -> H+ [cytosol] + S-Methyl-L-methionine [cytosol] | several | - | - | -
Nicotinic acid uptake (periplasm) | Nicotinate [periplasm] -> Nicotinate [cytosol] | several | - | - | -
Nickel transport out via antiport (periplasm) | Nickel [cytosol] + H+ [periplasm] + Potassium [periplasm] -> H+ [cytosol] + Potassium [cytosol] + Nickel [periplasm] | several | - | - | -
NMN permease (periplasm) | NMN [periplasm] -> NMN [cytosol] | several | - | - | -
Oxaloacetate transport via proton symport 2 H  periplasm | 2 H+ [periplasm] + Oxaloacetate [periplasm] -> 2 H+ [cytosol] + Oxaloacetate [cytosol] | several | - | WP_066283188.1 | -
Orotate transport via proton symport (2 H) (periplasm) | 2 H+ [periplasm] + Orotate [periplasm] -> 2 H+ [cytosol] + Orotate [cytosol] | several | - | - | -
Phosphatidate transport via ABC system (n-C12:0, periplasm) | ATP [cytosol] + H2O [cytosol] + 1,2-didodecanoyl-sn-glycerol 3-phosphate [cytosol] -> ADP [cytosol] + H+ [cytosol] + Phosphate [cytosol] + 1,2-didodecanoyl-sn-glycerol 3-phosphate [periplasm] | several | - | WP_066284198.1 | -
Phosphatidate transport via ABC system (n-C14:0, periplasm) | ATP [cytosol] + H2O [cytosol] + 1,2-ditetradecanoyl-sn-glycerol 3-phosphate [cytosol] -> ADP [cytosol] + H+ [cytosol] + Phosphate [cytosol] + 1,2-ditetradecanoyl-sn-glycerol 3-phosphate [periplasm] | several | - | WP_066284198.1 | -
Phosphatidate transport via ABC system (n-C14:1, periplasm) | ATP [cytosol] + H2O [cytosol] + 1,2-ditetradec-7-enoyl-sn-glycerol 3-phosphate [cytosol] -> ADP [cytosol] + H+ [cytosol] + Phosphate [cytosol] + 1,2-ditetradec-7-enoyl-sn-glycerol 3-phosphate [periplasm] | several | - | WP_066284198.1 | -
Phosphatidate transport via ABC system (n-C16:0, periplasm) | ATP [cytosol] + H2O [cytosol] + 1,2-dihexadecanoyl-sn-glycerol 3-phosphate [cytosol] -> ADP [cytosol] + H+ [cytosol] + Phosphate [cytosol] + 1,2-dihexadecanoyl-sn-glycerol 3-phosphate [periplasm] | several | - | WP_066284198.1 | -
Phosphatidate transport via ABC system (n-C16:1, periplasm) | ATP [cytosol] + H2O [cytosol] + 1,2-dihexadec-9-enoyl-sn-glycerol 3-phosphate [cytosol] -> ADP [cytosol] + H+ [cytosol] + Phosphate [cytosol] + 1,2-dihexadec-9-enoyl-sn-glycerol 3-phosphate [periplasm] | several | - | WP_066284198.1 | -
Phosphatidate transport via ABC system (n-C18:0, periplasm) | ATP [cytosol] + H2O [cytosol] + 1,2-dioctadecanoyl-sn-glycerol 3-phosphate [cytosol] -> ADP [cytosol] + H+ [cytosol] + Phosphate [cytosol] + 1,2-dioctadecanoyl-sn-glycerol 3-phosphate [periplasm] | several | - | WP_066284198.1 | -
Phosphatidate transport via ABC system (n-C18:1, periplasm) | ATP [cytosol] + H2O [cytosol] + 1,2-dioctadec-11-enoyl-sn-glycerol 3-phosphate [cytosol] -> ADP [cytosol] + H+ [cytosol] + Phosphate [cytosol] + 1,2-dioctadec-11-enoyl-sn-glycerol 3-phosphate [periplasm] | several | - | WP_066284198.1 | -
Phosphatidylethanolamine transport via ABC system (n-C12:0, periplasm) | ATP [cytosol] + H2O [cytosol] + Phosphatidylethanolamine (didodecanoyl, n-C12:0) [cytosol] -> ADP [cytosol] + H+ [cytosol] + Phosphate [cytosol] + Phosphatidylethanolamine (didodecanoyl, n-C12:0) [periplasm] | several | - | WP_066284198.1 | -
Phosphatidylethanolamine transport via ABC system (n-C14:0, periplasm) | ATP [cytosol] + H2O [cytosol] + Phosphatidylethanolamine (ditetradecanoyl, n-C14:0) [cytosol] -> ADP [cytosol] + H+ [cytosol] + Phosphate [cytosol] + Phosphatidylethanolamine (ditetradecanoyl, n-C14:0) [periplasm] | several | - | WP_066284198.1 | -
Phosphatidylethanolamine transport via ABC system (n-C14:1, periplasm) | ATP [cytosol] + H2O [cytosol] + Phosphatidylethanolamine (ditetradec-7-enoyl, n-C14:1) [cytosol] -> ADP [cytosol] + H+ [cytosol] + Phosphate [cytosol] + Phosphatidylethanolamine (ditetradec-7-enoyl, n-C14:1) [periplasm] | several | - | WP_066284198.1 | -
Phosphatidylethanolamine transport via ABC system (n-C16:0, periplasm) | ATP [cytosol] + H2O [cytosol] + Phosphatidylethanolamine (dihexadecanoyl, n-C16:0) [cytosol] -> ADP [cytosol] + H+ [cytosol] + Phosphate [cytosol] + Phosphatidylethanolamine (dihexadecanoyl, n-C16:0) [periplasm] | several | - | WP_066284198.1 | -
Phosphatidylethanolamine transport via ABC system (n-C16:1, periplasm) | ATP [cytosol] + H2O [cytosol] + Phosphatidylethanolamine (dihexadec-9enoyl, n-C16:1) [cytosol] -> ADP [cytosol] + H+ [cytosol] + Phosphate [cytosol] + Phosphatidylethanolamine (dihexadec-9enoyl, n-C16:1) [periplasm] | several | - | WP_066284198.1 | -
Phosphatidylethanolamine transport via ABC system (n-C18:0, periplasm) | ATP [cytosol] + H2O [cytosol] + Phosphatidylethanolamine (dioctadecanoyl, n-C18:0) [cytosol] -> ADP [cytosol] + H+ [cytosol] + Phosphate [cytosol] + Phosphatidylethanolamine (dioctadecanoyl, n-C18:0) [periplasm] | several | - | WP_066284198.1 | -
Phosphatidylethanolamine transport via ABC system (n-C18:1, periplasm) | ATP [cytosol] + H2O [cytosol] + Phosphatidylethanolamine (dioctadec-11-enoyl, n-C18:1) [cytosol] -> ADP [cytosol] + H+ [cytosol] + Phosphate [cytosol] + Phosphatidylethanolamine (dioctadec-11-enoyl, n-C18:1) [periplasm] | several | - | WP_066284198.1 | -
Phosphatidylglycerol transport via ABC system (n-C12:0, periplasm) | ATP [cytosol] + H2O [cytosol] + Phosphatidylglycerol (didodecanoyl, n-C12:0) [cytosol] -> ADP [cytosol] + H+ [cytosol] + Phosphate [cytosol] + Phosphatidylglycerol (didodecanoyl, n-C12:0) [periplasm] | several | - | WP_066284198.1 | -
Phosphatidylglycerol transport via ABC system (n-C14:0, periplasm) | ATP [cytosol] + H2O [cytosol] + Phosphatidylglycerol (ditetradecanoyl, n-C14:0) [cytosol] -> ADP [cytosol] + H+ [cytosol] + Phosphate [cytosol] + Phosphatidylglycerol (ditetradecanoyl, n-C14:0) [periplasm] | several | - | WP_066284198.1 | -
Phosphatidylglycerol transport via ABC system (n-C14:1, periplasm) | ATP [cytosol] + H2O [cytosol] + Phosphatidylglycerol (ditetradec-7-enoyl, n-C14:1) [cytosol] -> ADP [cytosol] + H+ [cytosol] + Phosphate [cytosol] + Phosphatidylglycerol (ditetradec-7-enoyl, n-C14:1) [periplasm] | several | - | WP_066284198.1 | -
Phosphatidylglycerol transport via ABC system (n-C16:0, periplasm) | ATP [cytosol] + H2O [cytosol] + Phosphatidylglycerol (dihexadecanoyl, n-C16:0) [cytosol] -> ADP [cytosol] + H+ [cytosol] + Phosphate [cytosol] + Phosphatidylglycerol (dihexadecanoyl, n-C16:0) [periplasm] | several | - | WP_066284198.1 | -
Phosphatidylglycerol transport via ABC system (n-C16:1, periplasm) | ATP [cytosol] + H2O [cytosol] + Phosphatidylglycerol (dihexadec-9-enoyl, n-C16:1) [cytosol] -> ADP [cytosol] + H+ [cytosol] + Phosphate [cytosol] + Phosphatidylglycerol (dihexadec-9-enoyl, n-C16:1) [periplasm] | several | - | WP_066284198.1 | -
Phosphatidylglycerol transport via ABC system (n-C18:0, periplasm) | ATP [cytosol] + H2O [cytosol] + Phosphatidylglycerol (dioctadecanoyl, n-C18:0) [cytosol] -> ADP [cytosol] + H+ [cytosol] + Phosphate [cytosol] + Phosphatidylglycerol (dioctadecanoyl, n-C18:0) [periplasm] | several | - | WP_066284198.1 | -
Phosphatidylglycerol transport via ABC system (n-C18:1, periplasm) | ATP [cytosol] + H2O [cytosol] + Phosphatidylglycerol (dioctadec-11-enoyl, n-C18:1) [cytosol] -> ADP [cytosol] + H+ [cytosol] + Phosphate [cytosol] + Phosphatidylglycerol (dioctadec-11-enoyl, n-C18:1) [periplasm] | several | - | WP_066284198.1 | -
Phosphatidylglycerophosphate transport via ABC system (n-C12:0, periplasm) | ATP [cytosol] + H2O [cytosol] + Phosphatidylglycerophosphate (didodecanoyl, n-C12:0) [cytosol] -> ADP [cytosol] + H+ [cytosol] + Phosphate [cytosol] + Phosphatidylglycerophosphate (didodecanoyl, n-C12:0) [periplasm] | several | - | WP_066284198.1 | -
Phosphatidylglycerophosphate transport via ABC system (n-C14:0, periplasm) | ATP [cytosol] + H2O [cytosol] + Phosphatidylglycerophosphate (ditetradecanoyl, n-C14:0) [cytosol] -> ADP [cytosol] + H+ [cytosol] + Phosphate [cytosol] + Phosphatidylglycerophosphate (ditetradecanoyl, n-C14:0) [periplasm] | several | - | WP_066284198.1 | -
Phosphatidylglycerophosphate transport via ABC system (n-C14:1, periplasm) | ATP [cytosol] + H2O [cytosol] + Phosphatidylglycerophosphate (ditetradec-7-enoyl, n-C14:1) [cytosol] -> ADP [cytosol] + H+ [cytosol] + Phosphate [cytosol] + Phosphatidylglycerophosphate (ditetradec-7-enoyl, n-C14:1) [periplasm] | several | - | WP_066284198.1 | -
Phosphatidylglycerophosphate transport via ABC system (n-C16:0, periplasm) | ATP [cytosol] + H2O [cytosol] + Phosphatidylglycerophosphate (dihexadecanoyl, n-C16:0) [cytosol] -> ADP [cytosol] + H+ [cytosol] + Phosphate [cytosol] + Phosphatidylglycerophosphate (dihexadecanoyl, n-C16:0) [periplasm] | several | - | WP_066284198.1 | -
Phosphatidylglycerophosphate transport via ABC system (n-C16:1, periplasm) | ATP [cytosol] + H2O [cytosol] + Phosphatidylglycerophosphate (dihexadec-9-enoyl, n-C16:1) [cytosol] -> ADP [cytosol] + H+ [cytosol] + Phosphate [cytosol] + Phosphatidylglycerophosphate (dihexadec-9-enoyl, n-C16:1) [periplasm] | several | - | WP_066284198.1 | -
Phosphatidylglycerophosphate transport via ABC system (n-C18:0, periplasm) | ATP [cytosol] + H2O [cytosol] + Phosphatidylglycerophosphate (dioctadecanoyl, n-C18:0) [cytosol] -> ADP [cytosol] + H+ [cytosol] + Phosphate [cytosol] + Phosphatidylglycerophosphate (dioctadecanoyl, n-C18:0) [periplasm] | several | - | WP_066284198.1 | -
Phosphatidylglycerophosphate transport via ABC system (n-C18:1, periplasm) | ATP [cytosol] + H2O [cytosol] + Phosphatidylglycerophosphate (dioctadec-11-enoyl, n-C18:1) [cytosol] -> ADP [cytosol] + H+ [cytosol] + Phosphate [cytosol] + Phosphatidylglycerophosphate (dioctadec-11-enoyl, n-C18:1) [periplasm] | several | - | WP_066284198.1 | -
L-phenylalanine reversible transport via proton symport (periplasm) | H+ [periplasm] + L-Phenylalanine [periplasm] <-> H+ [cytosol] + L-Phenylalanine [cytosol] | several | - | - | -
Pantothenate sodium symporter (periplasm) | Sodium [periplasm] + (R)-Pantothenate [periplasm] -> Sodium [cytosol] + (R)-Pantothenate [cytosol] | several | - | - | -
Propanal transport via channel (periplasm) | Propanal [cytosol] <-> Propanal [periplasm] | several | - | - | -
Na+/Propionate symporter (periplasm) | Sodium [periplasm] + Propionate (n-C3:0) [periplasm] -> Sodium [cytosol] + Propionate (n-C3:0) [cytosol] | several | - | - | -
3-phenylpropionate transport via proton symport, reversible (periplasm) | H+ [periplasm] + Phenylpropanoate [periplasm] <-> H+ [cytosol] + Phenylpropanoate [cytosol] | several | - | - | -
L-Prolinylglycine (Pro-Gly) transport via ABC system (periplasm) | ATP [cytosol] + H2O [cytosol] + L-Prolinylglycine [periplasm] -> ADP [cytosol] + H+ [cytosol] + Phosphate [cytosol] + L-Prolinylglycine [cytosol] | several | - | - | -
L-proline reversible transport via proton symport (periplasm) | H+ [periplasm] + L-Proline [periplasm] <-> H+ [cytosol] + L-Proline [cytosol] | several | - | - | -
Putrescine transport via ABC system (periplasm) | ATP [cytosol] + H2O [cytosol] + Putrescine [periplasm] -> ADP [cytosol] + H+ [cytosol] + Phosphate [cytosol] + Putrescine [cytosol] | several | 3.6.3.31 | WP_066283718.1 and WP_066283720.1 and WP_066283722.1 and WP_066283725.1 | -
Shikimate transport in via proton symport (periplasm) | H+ [periplasm] + Shikimate [periplasm] -> H+ [cytosol] + Shikimate [cytosol] | several | - | - | -
Spermidine transport via ABC system (periplasm) | ATP [cytosol] + H2O [cytosol] + Spermidine [periplasm] -> ADP [cytosol] + H+ [cytosol] + Phosphate [cytosol] + Spermidine [cytosol] | several | 3.6.3.31 | WP_066283718.1 and WP_066283720.1 and WP_066283722.1 and WP_066283725.1 | -
Succinate:fumarate antiporter (periplasm) | Succinate [cytosol] + Fumarate [periplasm] <-> Fumarate [cytosol] + Succinate [periplasm] | several | - | - | -
Tartrate/succinate antiporter (periplasm) | Succinate [cytosol] + L-tartrate [periplasm] <-> L-tartrate [cytosol] + Succinate [periplasm] | several | - | - | -
Sucrose transport via PEP:Pyr  (periplasm) | Phosphoenolpyruvate [cytosol] + Sucrose [periplasm] -> Pyruvate [cytosol] + Sucrose 6-phosphate [cytosol] | several | - | - | -
D Tartrate facilitated transport periplasm | D-tartrate [periplasm] <-> D-tartrate [cytosol] | several | - | - | -
Thiamine transport via ABC system (periplasm) | ATP [cytosol] + H2O [cytosol] + Thiamin [periplasm] -> ADP [cytosol] + H+ [cytosol] + Phosphate [cytosol] + Thiamin [cytosol] | several | - | WP_066283489.1 and WP_066283491.1 and WP_066284172.1 | -
Toluene transport via diffusion | Toluene [periplasm] <-> Toluene [cytosol] | several | - | - | -
Trehalose transport via PEP:Pyr PTS (periplasm) | Phosphoenolpyruvate [cytosol] + Trehalose [periplasm] -> Pyruvate [cytosol] + Alpha,alpha'-Trehalose 6-phosphate [cytosol] | several | 2.7.1.69 | (WP_066282555.1 and WP_066282559.1 and WP_066283086.1) or (WP_066282555.1 and WP_066282557.1 and WP_066282559.1 and WP_066283086.1) | -
L-tryptophan reversible transport via proton symport (periplasm) | H+ [periplasm] + L-Tryptophan [periplasm] <-> H+ [cytosol] + L-Tryptophan [cytosol] | several | - | WP_066283516.1 | -
UHBZ1t LPAREN pp RPAREN | H+ [periplasm] + 4-Hydroxybenzoate [periplasm] <-> 4-Hydroxybenzoate [cytosol] + H+ [cytosol] | several | - | - | -
Urea transport via facilitate diffusion (periplasm) | Urea [periplasm] <-> Urea [cytosol] | several | - | - | -
L-valine reversible transport via proton symport (periplasm) | H+ [periplasm] + L-Valine [periplasm] <-> H+ [cytosol] + L-Valine [cytosol] | several | - | WP_066283136.1 | -
Xanthine reversible transport (periplasm) | Xanthine [periplasm] <-> Xanthine [cytosol] | several | - | - | -
L-threonine efflux transport via proton antiport (periplasm) | L-Threonine [cytosol] + H+ [periplasm] -> H+ [cytosol] + L-Threonine [periplasm] | several | - | WP_066283188.1 | -
L-threonine reversible transport via proton symport (periplasm) | H+ [periplasm] + L-Threonine [periplasm] <-> H+ [cytosol] + L-Threonine [cytosol] | several | - | - | -

Genes: WP_066282570.1, WP_066284209.1, WP_066282714.1, WP_066284096.1, WP_066282557.1, WP_066284087.1, WP_066284089.1, WP_066284030.1, WP_066282555.1, WP_066282559.1, WP_066283188.1, WP_066283136.1, WP_066284198.1, WP_066283514.1, WP_066283718.1, WP_066283720.1, WP_066283722.1, WP_066283725.1, WP_066283489.1, WP_066283491.1, WP_066284172.1, WP_066283086.1, WP_066283516.1

Subsystem: Transport, Inner Membrane